P2_E9 (Mvgnu/glyclact): Other Amino Acid Metabolism
Organism: an organism or community that the file does not name
3 reactions and 2 genes.
The model file names no subsystems; reactions are grouped by the subsystem or pathway that their identifiers have in BiGG, VMH, KEGG or MetaCyc, so a group may be only a fragment of its pathway.

1. 4 acetamidobutyrate deacetylase, EC 3.5.1.63
   4 Acetamidobutanoate + H2O -> 4-Aminobutanoate + Acetate  (cytosol)

2. Amidase, EC 3.5.1.4
   Acetamide + H2O -> Acetate + Ammonium  (cytosol)
   Genes: OECLPOMC_01031

3. Choline dehydrogenase, EC 1.1.1.1
   Choline + NAD+ -> Betaine aldehyde + H+ + NADH  (cytosol)
   Genes: OECLPOMC_01580

Genes: OECLPOMC_01031, OECLPOMC_01580